One subsystem of KBase model GCF_000196095.1, a genome-scale metabolic model of Vibrio parahaemolyticus RIMD 2210633: 27 reactions and 34 genes.
The model file names no subsystems; reactions are grouped by the subsystem or pathway that their identifiers have in BiGG, VMH, KEGG or MetaCyc, so a group may be only a fragment of its pathway.

reaction | equation | compartment | EC | gene rule | PMID
ATP:L-aspartate 4-phosphotransferase | ATP + L-Aspartate <-> ADP + 4-Phospho-L-aspartate | cytosol | 2.7.2.4 | lysC and VP_RS12400 and VP_RS13570 and thrA | -
L-Aspartate-4-semialdehyde:NADP+ oxidoreductase (phosphorylating) | NADPH + H+ + 4-Phospho-L-aspartate -> NADP + Phosphate + L-Aspartate4-semialdehyde | cytosol | 1.2.1.11 | VP_RS10645 and asd | -
L-Homoserine:NAD+ oxidoreductase | NAD + L-Homoserine <-> NADH + H+ + L-Aspartate4-semialdehyde | cytosol | 1.1.1.3 | VP_RS13570 and thrA | -
L-Homoserine:NADP+ oxidoreductase | NADP + L-Homoserine <-> NADPH + H+ + L-Aspartate4-semialdehyde | cytosol | 1.1.1.3 | VP_RS13570 and thrA | -
ATP:(R)-glycerate 3-phosphotransferase | ATP + Glycerate <-> ADP + H+ + 3-Phosphoglycerate | cytosol | 2.7.1.31 | VP_RS15810 | -
3-Phospho-D-glycerate:NAD+ 2-oxidoreductase | NAD + 3-Phosphoglycerate <-> NADH + H+ + 3-Phosphonooxypyruvate | cytosol | 1.1.1.95 | serA and VP_RS14375 | -
3-Phosphoserine:2-oxoglutarate aminotransferase | 2-Oxoglutarate + phosphoserine <-> L-Glutamate + 3-Phosphonooxypyruvate | cytosol | 2.6.1.52 | serC | -
D-Glycerate:NADP+ 2-oxidoreductase | NADP + Glycerate <-> NADPH + H+ + Hydroxypyruvate | cytosol | 1.1.1.79, 1.1.1.81 | VP_RS13140 | -
L-Serine:pyruvate aminotransferase | Pyruvate + L-Serine <-> L-Alanine + Hydroxypyruvate | cytosol | 2.6.1.51 | VP_RS13315 | -
D-Glycerate:NAD+ 2-oxidoreductase | NAD + Glycerate <-> NADH + H+ + Hydroxypyruvate | cytosol | 1.1.1.26, 1.1.1.29, 1.1.1.81 | VP_RS13140 | -
ATP:L-homoserine O-phosphotransferase | ATP + L-Homoserine <-> ADP + H+ + O-Phospho-L-homoserine | cytosol | 2.7.1.39 | thrB | -
O-phospho-L-homoserine phosphate-lyase (adding water;L-threonine-forming) | H2O + O-Phospho-L-homoserine -> Phosphate + L-Threonine | cytosol | 4.2.3.1, 4.2.99.2 | thrC | -
L-threonine ammonia-lyase (2-oxobutanoate-forming) | L-Threonine -> NH3 + 2-Oxobutyrate | cytosol | 4.3.1.19 | ilvA | -
L-Threonine:NAD+ oxidoreductase | NAD + L-Threonine <-> NADH + H+ + L-2-Amino-acetoacetate | cytosol | 1.1.1.103 | tdh | -
Acetyl-CoA:glycine C-acetyltransferase | Acetyl-CoA + Glycine <-> CoA + L-2-Amino-acetoacetate | cytosol | 2.3.1.29 | VP_RS22385 | -
L-threonine acetaldehyde-lyase (glycine-forming) | L-Threonine <-> Glycine + Acetaldehyde | cytosol | 4.1.2.5 | VP_RS18990 and ltaE | -
5,10-Methylenetetrahydrofolate:glycine hydroxymethyltransferase | H2O + Glycine + 5-10-Methylenetetrahydrofolate <-> L-Serine + Tetrahydrofolate | cytosol | 2.1.2.1 | VP_RS19025 and glyA | -
L-serine ammonia-lyase | L-Serine -> NH3 + Pyruvate | cytosol | 4.2.1.13, 4.3.1.17, 4.3.1.19 | VP_RS09155 and VP_RS16495 | -
L-serine hydro-lyase [adding 1-C-(indol-3-yl)glycerol 3-phosphate; L-tryptophan and glyceraldehyde-3-phosphate-forming] | L-Serine + Indoleglycerol phosphate -> H2O + L-Tryptophan + Glyceraldehyde3-phosphate | cytosol | 4.2.1.20 | trpA and trpB | -
S-aminomethyldihydrolipoylprotein:(6S)-tetrahydrofolate aminomethyltransferase (ammonia-forming) | Tetrahydrofolate + S-Aminomethyldihydrolipoylprotein -> NH3 + 5-10-Methylenetetrahydrofolate + Dihydrolipolprotein | cytosol | 2.1.2.10 | gcvT and gcvH | -
dihydrolipoylprotein:NAD+ oxidoreductase | NAD + Dihydrolipolprotein <-> NADH + H+ + Lipoylprotein | cytosol | 1.8.1.4 | (gcvP and gcvH) or gcvH | -
glycine:lipoylprotein oxidoreductase (decarboxylating and acceptor-aminomethylating) | Glycine + H+ + Lipoylprotein -> CO2 + S-Aminomethyldihydrolipoylprotein | cytosol | 1.4.4.2 | gcvP | -
O-phospho-L-serine phosphohydrolase | H2O + phosphoserine -> Phosphate + L-Serine | cytosol | 3.1.3.3 | serB and VP_RS16915 and VP_RS15695 | -
D-serine ammonia-lyase | D-Serine -> NH3 + Pyruvate | cytosol | 4.3.1.18 | VP_RS06055 | -
choline dehydrogenase | NAD + Choline <-> NADH + H+ + Betaine aldehyde | cytosol | 1.1.1.1 | betA | -
p-cumic alcohol:NAD+ oxidoreductase | H2O + NAD + Betaine aldehyde -> NADH + 2 H+ + BET | cytosol | 1.2.1.8 | betB | -
p-Cumic alcohol:NADP+ oxidoreductase | H2O + NADP + Betaine aldehyde -> NADPH + 2 H+ + BET | cytosol | 1.2.1.8 | betB | -

Genes: betB, VP_RS09155, VP_RS16495, gcvP, gcvH, lysC, VP_RS12400, VP_RS13570, thrA, VP_RS15810, VP_RS19025, glyA, VP_RS10645, asd, ilvA, VP_RS13140, VP_RS13315, thrB, serB, VP_RS16915, VP_RS15695, thrC, serA, VP_RS14375, gcvT, tdh, VP_RS06055, VP_RS18990, ltaE, betA, trpA, trpB, VP_RS22385, serC

Subsystem: Glycine, serine and threonine metabolism